MetaCyc:UMP biosynthesis I in an organism or community that the file does not name
Subsystem of Model Exported from COBRA Toolbox (emilpaulitz/PCM), a genome-scale metabolic model of an organism or community that the file does not name. It holds 5 reactions and 8 genes.

1. CBP synthase (CBPS_h), EC 6.3.5.5
   H2O, water + 2 Adenosine 5-triphosphate + Glutamine + Bicarbonate -> 2 Adenosine 5-diphosphate + Orthophosphate + Glutamate + 2 H+, proton + Carbamoyl phosphate  (chloroplast)
   Genes: lcl_NC_048267.1_prot_XP_034598072.1_2379 and At3g27740
   KEGG R00575

2. (S)-dihydroorotate amidohydrolase (R01993), EC 3.5.2.3
   H2O, water + (S)-Dihydroorotate <-> 2 H+, proton + N-Carbamoyl-L-aspartate  (chloroplast)
   Genes: LOC117860917 or LOC117864229

3. orotidine-5'-phosphate:diphosphate phospho-alpha-D-ribosyl-transferase (R01870), EC 2.4.2.10
   Diphosphate, Pyrophosphate + Orotidine 5'-phosphate <-> 2 H+, proton + 5-Phosphoribosyl 1-pyrophosphate + Orotate  (chloroplast)
   Genes: Potri.003G198500 or Potri.001G026300
   Note: Evidence and GPR from Uniprot or BRENDA

4. carbamoyl-phosphate:L-aspartate carbamoyltransferase (R01397), EC 2.1.3.2
   Aspartate + Carbamoyl phosphate -> Orthophosphate + H+, proton + N-Carbamoyl-L-aspartate  (chloroplast)
   Genes: LOC117862218 or lcl_NC_048268.1_prot_XP_034601640.1_1128

5. orotidine-5'-phosphate carboxy-lyase (UMP-forming) (R00965), EC 4.1.1.23
   Orotidine 5'-phosphate -> CO2, carbon dioxide + 2 H+, proton + Uridine 5-phosphate  (chloroplast)
   Genes: Potri.003G198500 or Potri.001G026300
   Note: Evidence and GPR from Uniprot or BRENDA

Genes: LOC117862218, lcl_NC_048268.1_prot_XP_034601640.1_1128, lcl_NC_048267.1_prot_XP_034598072.1_2379, At3g27740, LOC117860917, LOC117864229, Potri.003G198500, Potri.001G026300